One subsystem of Pseudomonas_E_qingdaonensis_S29_bc29__testmultiplegenomes.RAST.fbamodel (TheMEMOLab/SalmonMicrobialGenomeAtlas_SMGA), a genome-scale metabolic model of an organism or community that the file does not name: 71 reactions and 79 genes.
The model file names no subsystems; reactions are grouped by the subsystem or pathway that their identifiers have in BiGG, VMH, KEGG or MetaCyc, so a group may be only a fragment of its pathway.

1. ATP:AMP phosphotransferase, EC 2.7.4.3
   ATP + AMP + H+ <-> 2 ADP  (cytosol_0)
   Genes: Pseudomonas_E_qingdaonensis_S29_bc29__testmultiplegenomes.RAST.CDS.3338

2. ATP:sulfate adenylyltransferase, EC 2.7.7.4
   ATP + Sulfate <-> PPi + APS  (cytosol_0)
   Genes: Pseudomonas_E_qingdaonensis_S29_bc29__testmultiplegenomes.RAST.CDS.6012 or Pseudomonas_E_qingdaonensis_S29_bc29__testmultiplegenomes.RAST.CDS.6013

3. ATP:adenylylsulfate 3'-phosphotransferase, EC 2.7.1.25
   ATP + APS -> ADP + 3-phosphoadenylylsulfate + H+  (cytosol_0)
   Genes: Pseudomonas_E_qingdaonensis_S29_bc29__testmultiplegenomes.RAST.CDS.6013

4. XTP pyrophosphohydrolase, EC 3.6.1.-, 3.6.1.19, 3.6.1.66
   H2O + XTP -> PPi + 2 H+ + XMP  (cytosol_0)
   Genes: Pseudomonas_E_qingdaonensis_S29_bc29__testmultiplegenomes.RAST.CDS.5248

5. Xanthosine-5'-phosphate:L-glutamine amido-ligase (AMP-forming), EC 6.3.5.2
   H2O + ATP + L-Glutamine + XMP -> PPi + AMP + L-Glutamate + 3 H+ + GMP  (cytosol_0)
   Genes: (Pseudomonas_E_qingdaonensis_S29_bc29__testmultiplegenomes.RAST.CDS.3439 or Pseudomonas_E_qingdaonensis_S29_bc29__testmultiplegenomes.RAST.CDS.3440 or Pseudomonas_E_qingdaonensis_S29_bc29__testmultiplegenomes.RAST.CDS.3441) or (Pseudomonas_E_qingdaonensis_S29_bc29__testmultiplegenomes.RAST.CDS.3441 or Pseudomonas_E_qingdaonensis_S29_bc29__testmultiplegenomes.RAST.CDS.3440 or Pseudomonas_E_qingdaonensis_S29_bc29__testmultiplegenomes.RAST.CDS.3439)

6. Guanosine 5'-monophosphate phosphohydrolase, EC 3.1.3.5
   H2O + GMP -> Phosphate + Guanosine  (cytosol_0)
   Genes: Pseudomonas_E_qingdaonensis_S29_bc29__testmultiplegenomes.RAST.CDS.3269 or Pseudomonas_E_qingdaonensis_S29_bc29__testmultiplegenomes.RAST.CDS.2507 or (Pseudomonas_E_qingdaonensis_S29_bc29__testmultiplegenomes.RAST.CDS.3269 or Pseudomonas_E_qingdaonensis_S29_bc29__testmultiplegenomes.RAST.CDS.5122 or Pseudomonas_E_qingdaonensis_S29_bc29__testmultiplegenomes.RAST.CDS.5121)

7. Guanosine ribohydrolase, EC 3.2.2.1, 3.2.2.8
   H2O + Guanosine <-> D-Ribose + Guanine  (cytosol_0)
   Genes: Pseudomonas_E_qingdaonensis_S29_bc29__testmultiplegenomes.RAST.CDS.746

8. Xanthosine ribohydrolase, EC 3.2.2.1, 3.2.2.8
   H2O + Xanthosine <-> D-Ribose + XAN  (cytosol_0)
   Genes: Pseudomonas_E_qingdaonensis_S29_bc29__testmultiplegenomes.RAST.CDS.746

9. Inosine ribohydrolase, EC 3.2.2.1, 3.2.2.2, 3.2.2.8
   H2O + Inosine <-> D-Ribose + HYXN  (cytosol_0)
   Genes: Pseudomonas_E_qingdaonensis_S29_bc29__testmultiplegenomes.RAST.CDS.746

10. IMP diphosphate phospho D ribosyltransferase, EC 2.4.2.8
   PRPP + HYXN -> PPi + H+ + IMP  (cytosol_0)
   Genes: Pseudomonas_E_qingdaonensis_S29_bc29__testmultiplegenomes.RAST.CDS.3805

11. IMP:L-aspartate ligase (GDP-forming), EC 6.3.4.4
   GTP + L-Aspartate + IMP -> Phosphate + GDP + 2 H+ + Adenylosuccinate  (cytosol_0)
   Genes: Pseudomonas_E_qingdaonensis_S29_bc29__testmultiplegenomes.RAST.CDS.4180

12. N6 1 2 dicarboxyethylAMP AMP lyase fumarate forming, EC 4.3.2.2
   Adenylosuccinate <-> AMP + Fumarate  (cytosol_0)
   Genes: Pseudomonas_E_qingdaonensis_S29_bc29__testmultiplegenomes.RAST.CDS.933 or Pseudomonas_E_qingdaonensis_S29_bc29__testmultiplegenomes.RAST.CDS.933

13. 1 5 Phosphoribosyl 5 amino 4 N succinocarboxamide imidazole AMP lyase, EC 4.3.2.2
   SAICAR <-> H+ + Fumarate + AICAR  (cytosol_0)
   Genes: Pseudomonas_E_qingdaonensis_S29_bc29__testmultiplegenomes.RAST.CDS.933

14. 1 5 Phosphoribosyl 5 amino 4 imidazolecarboxamide pyrophosphate phosphoribosyltransferase, EC 2.4.2.7
   PPi + H+ + AICAR <-> PRPP + 5-Amino-4-imidazolecarboxyamide  (cytosol_0)
   Genes: Pseudomonas_E_qingdaonensis_S29_bc29__testmultiplegenomes.RAST.CDS.2695

15. AMP diphosphate phospho D ribosyltransferase, EC 2.4.2.7, 2.4.2.8
   PRPP + Adenine -> PPi + AMP + H+  (cytosol_0)
   Genes: Pseudomonas_E_qingdaonensis_S29_bc29__testmultiplegenomes.RAST.CDS.2695

16. 5 phosphoribosylamine diphosphate phospho alpha D ribosyltransferase glutamate amidating, EC 2.4.2.14
   H2O + L-Glutamine + PRPP -> PPi + L-Glutamate + H+ + 5-Phosphoribosylamine  (cytosol_0)
   Genes: Pseudomonas_E_qingdaonensis_S29_bc29__testmultiplegenomes.RAST.CDS.464 or Pseudomonas_E_qingdaonensis_S29_bc29__testmultiplegenomes.RAST.CDS.463 or Pseudomonas_E_qingdaonensis_S29_bc29__testmultiplegenomes.RAST.CDS.465

17. 5-Phospho-D-ribosylamine:glycine ligase (ADP-forming), EC 6.3.4.13
   ATP + Glycine + 5-Phosphoribosylamine -> ADP + Phosphate + H+ + GAR  (cytosol_0)
   Genes: Pseudomonas_E_qingdaonensis_S29_bc29__testmultiplegenomes.RAST.CDS.4099

18. 10 Formyltetrahydrofolate 5 phosphoribosylglycinamide formyltransferase, EC 2.1.2.2
   10-Formyltetrahydrofolate + GAR <-> H+ + Tetrahydrofolate + N-Formyl-GAR  (cytosol_0)
   Genes: Pseudomonas_E_qingdaonensis_S29_bc29__testmultiplegenomes.RAST.CDS.155

19. 10 Formyltetrahydrofolate 5 phosphoribosyl 5 amino 4 imidazolecarboxamide formyltransferase, EC 2.1.2.3
   10-Formyltetrahydrofolate + AICAR <-> Tetrahydrofolate + FAICAR  (cytosol_0)
   Genes: Pseudomonas_E_qingdaonensis_S29_bc29__testmultiplegenomes.RAST.CDS.4098

20. IMP 1,2-hydrolase (decyclizing), EC 2.1.2.3, 3.5.4.10
   H2O + IMP <-> FAICAR  (cytosol_0)
   Genes: Pseudomonas_E_qingdaonensis_S29_bc29__testmultiplegenomes.RAST.CDS.4098

21. 5 Phosphoribosylformylglycinamide L glutamine amido ligase ADP forming, EC 6.3.5.3
   H2O + ATP + L-Glutamine + N-Formyl-GAR -> ADP + Phosphate + L-Glutamate + H+ + 5'-Phosphoribosylformylglycinamidine  (cytosol_0)
   Genes: (Pseudomonas_E_qingdaonensis_S29_bc29__testmultiplegenomes.RAST.CDS.3424 or Pseudomonas_E_qingdaonensis_S29_bc29__testmultiplegenomes.RAST.CDS.3423) and (Pseudomonas_E_qingdaonensis_S29_bc29__testmultiplegenomes.RAST.CDS.3423 or Pseudomonas_E_qingdaonensis_S29_bc29__testmultiplegenomes.RAST.CDS.3424)

22. 2 Formamido N1 5 phosphoribosylacetamidine cyclo ligase ADP forming, EC 6.3.3.1
   ATP + 5'-Phosphoribosylformylglycinamidine -> ADP + Phosphate + H+ + AIR  (cytosol_0)
   Genes: Pseudomonas_E_qingdaonensis_S29_bc29__testmultiplegenomes.RAST.CDS.156

23. 5 amino 1 5 phospho D ribosylimidazole carbon dioxide ligase ADP forming, EC 6.3.4.18
   ATP + H2CO3 + AIR -> ADP + Phosphate + H+ + 5-phosphoribosyl-5-carboxyaminoimidazole  (cytosol_0)
   Genes: Pseudomonas_E_qingdaonensis_S29_bc29__testmultiplegenomes.RAST.CDS.4945 or Pseudomonas_E_qingdaonensis_S29_bc29__testmultiplegenomes.RAST.CDS.4946

24. 5-carboxyamino-1-(5-phospho-D-ribosyl)imidazole carboxymutase, EC 5.4.99.18
   5-phosphoribosyl-5-carboxyaminoimidazole <-> 5'-Phosphoribosyl-4-carboxy-5-aminoimidazole  (cytosol_0)
   Genes: Pseudomonas_E_qingdaonensis_S29_bc29__testmultiplegenomes.RAST.CDS.4944

25. 1 5 Phosphoribosyl 5 amino 4 carboxyimidazole L aspartate ligase ADP forming, EC 6.3.2.6
   ATP + L-Aspartate + 5'-Phosphoribosyl-4-carboxy-5-aminoimidazole -> ADP + Phosphate + H+ + SAICAR  (cytosol_0)
   Genes: Pseudomonas_E_qingdaonensis_S29_bc29__testmultiplegenomes.RAST.CDS.3080

26. GMP diphosphate 5 phospho alpha D ribosyltransferase, EC 2.4.2.22, 2.4.2.7, 2.4.2.8
   PRPP + Guanine -> PPi + H+ + GMP  (cytosol_0)
   Genes: Pseudomonas_E_qingdaonensis_S29_bc29__testmultiplegenomes.RAST.CDS.3805

27. ATP GMP phosphotransferase, EC 2.7.4.8
   ATP + H+ + GMP <-> ADP + GDP  (cytosol_0)
   Genes: Pseudomonas_E_qingdaonensis_S29_bc29__testmultiplegenomes.RAST.CDS.5002

28. XMP:pyrophosphate phosphoribosyltransferase, EC 2.4.2.22, 2.4.2.8
   PRPP + XAN -> PPi + H+ + XMP  (cytosol_0)
   Genes: Pseudomonas_E_qingdaonensis_S29_bc29__testmultiplegenomes.RAST.CDS.5053

29. Xanthosine 5'-phosphate phosphohydrolase, EC 3.1.3.5
   H2O + XMP -> Phosphate + Xanthosine  (cytosol_0)
   Genes: Pseudomonas_E_qingdaonensis_S29_bc29__testmultiplegenomes.RAST.CDS.3269 or Pseudomonas_E_qingdaonensis_S29_bc29__testmultiplegenomes.RAST.CDS.2507 or (Pseudomonas_E_qingdaonensis_S29_bc29__testmultiplegenomes.RAST.CDS.3269 or Pseudomonas_E_qingdaonensis_S29_bc29__testmultiplegenomes.RAST.CDS.5122 or Pseudomonas_E_qingdaonensis_S29_bc29__testmultiplegenomes.RAST.CDS.5121)

30. IMP:NAD+ oxidoreductase, EC 1.1.1.205
   H2O + NAD + IMP <-> NADH + H+ + XMP  (cytosol_0)
   Genes: Pseudomonas_E_qingdaonensis_S29_bc29__testmultiplegenomes.RAST.CDS.3442

31. Inosine 5'-monophosphate phosphohydrolase, EC 3.1.3.5, 3.1.3.99
   H2O + IMP -> Phosphate + Inosine  (cytosol_0)
   Genes: Pseudomonas_E_qingdaonensis_S29_bc29__testmultiplegenomes.RAST.CDS.3269 or Pseudomonas_E_qingdaonensis_S29_bc29__testmultiplegenomes.RAST.CDS.2507 or (Pseudomonas_E_qingdaonensis_S29_bc29__testmultiplegenomes.RAST.CDS.3269 or Pseudomonas_E_qingdaonensis_S29_bc29__testmultiplegenomes.RAST.CDS.5121 or Pseudomonas_E_qingdaonensis_S29_bc29__testmultiplegenomes.RAST.CDS.5122)

32. hypoxanthine NAD plus oxidoreductase, EC 1.17.1.4
   H2O + NAD + HYXN <-> NADH + H+ + XAN  (cytosol_0)
   Genes: (Pseudomonas_E_qingdaonensis_S29_bc29__testmultiplegenomes.RAST.CDS.2736 or Pseudomonas_E_qingdaonensis_S29_bc29__testmultiplegenomes.RAST.CDS.2737) or (Pseudomonas_E_qingdaonensis_S29_bc29__testmultiplegenomes.RAST.CDS.2734 or Pseudomonas_E_qingdaonensis_S29_bc29__testmultiplegenomes.RAST.CDS.2735) or (Pseudomonas_E_qingdaonensis_S29_bc29__testmultiplegenomes.RAST.CDS.2735 or Pseudomonas_E_qingdaonensis_S29_bc29__testmultiplegenomes.RAST.CDS.2734)

33. xanthine:NAD+ oxidoreductase, EC 1.1.1.204, 1.17.1.4
   H2O + NAD + XAN -> NADH + H+ + Urate  (cytosol_0)
   Genes: (Pseudomonas_E_qingdaonensis_S29_bc29__testmultiplegenomes.RAST.CDS.2735 or Pseudomonas_E_qingdaonensis_S29_bc29__testmultiplegenomes.RAST.CDS.2734) and (Pseudomonas_E_qingdaonensis_S29_bc29__testmultiplegenomes.RAST.CDS.2737 or Pseudomonas_E_qingdaonensis_S29_bc29__testmultiplegenomes.RAST.CDS.2736) and (Pseudomonas_E_qingdaonensis_S29_bc29__testmultiplegenomes.RAST.CDS.2734 or Pseudomonas_E_qingdaonensis_S29_bc29__testmultiplegenomes.RAST.CDS.2735)

34. Guanine aminohydrolase, EC 3.5.4.3
   H2O + H+ + Guanine -> NH3 + XAN  (cytosol_0)
   Genes: Pseudomonas_E_qingdaonensis_S29_bc29__testmultiplegenomes.RAST.CDS.2187 or Pseudomonas_E_qingdaonensis_S29_bc29__testmultiplegenomes.RAST.CDS.2739 or Pseudomonas_E_qingdaonensis_S29_bc29__testmultiplegenomes.RAST.CDS.4019

35. guanosine 3 5 bisdiphosphate 3 diphosphohydrolase, EC 3.1.7.2
   H2O + Guanosine 3',5'-bis(diphosphate) -> PPi + GDP  (cytosol_0)
   Genes: Pseudomonas_E_qingdaonensis_S29_bc29__testmultiplegenomes.RAST.CDS.4995 or Pseudomonas_E_qingdaonensis_S29_bc29__testmultiplegenomes.RAST.CDS.6640 or Pseudomonas_E_qingdaonensis_S29_bc29__testmultiplegenomes.RAST.CDS.729

36. AMP phosphoribohydrolase, EC 3.2.2.4
   H2O + AMP <-> ribose-5-phosphate + Adenine  (cytosol_0)
   Genes: Pseudomonas_E_qingdaonensis_S29_bc29__testmultiplegenomes.RAST.CDS.5703

37. ATP GDP phosphotransferase, EC 2.7.4.6
   ATP + GDP <-> ADP + GTP  (cytosol_0)
   Genes: Pseudomonas_E_qingdaonensis_S29_bc29__testmultiplegenomes.RAST.CDS.3615

38. Adenosine 5'-monophosphate phosphohydrolase, EC 3.1.3.5
   H2O + AMP -> Phosphate + Adenosine  (cytosol_0)
   Genes: (Pseudomonas_E_qingdaonensis_S29_bc29__testmultiplegenomes.RAST.CDS.4472 or Pseudomonas_E_qingdaonensis_S29_bc29__testmultiplegenomes.RAST.CDS.4473) or Pseudomonas_E_qingdaonensis_S29_bc29__testmultiplegenomes.RAST.CDS.3269 or Pseudomonas_E_qingdaonensis_S29_bc29__testmultiplegenomes.RAST.CDS.2507

39. Adenosine aminohydrolase, EC 3.5.4.4
   H2O + H+ + Adenosine -> NH3 + Inosine  (cytosol_0)
   Genes: Pseudomonas_E_qingdaonensis_S29_bc29__testmultiplegenomes.RAST.CDS.4021

40. P1 P4 bis5 adenosyl tetraphosphate nucleotidebisphosphohydrolase, EC 3.6.1.41
   H2O + AppppA -> 2 ADP  (cytosol_0)
   Genes: Pseudomonas_E_qingdaonensis_S29_bc29__testmultiplegenomes.RAST.CDS.5450

41. GDP phosphohydrolase, EC 3.6.1.42, 3.6.1.5, 3.6.1.6
   H2O + GDP -> Phosphate + 2 H+ + GMP  (cytosol_0)
   Genes: Pseudomonas_E_qingdaonensis_S29_bc29__testmultiplegenomes.RAST.CDS.4394

42. ATP IDP phosphotransferase, EC 2.7.4.6
   ATP + IDP <-> ADP + ITP  (cytosol_0)
   Genes: Pseudomonas_E_qingdaonensis_S29_bc29__testmultiplegenomes.RAST.CDS.3615

43. Inosine 5'-triphosphate pyrophosphohydrolase, EC 3.6.1.-, 3.6.1.19, 3.6.1.8
   H2O + ITP -> PPi + 2 H+ + IMP  (cytosol_0)
   Genes: Pseudomonas_E_qingdaonensis_S29_bc29__testmultiplegenomes.RAST.CDS.5248

44. ADPribose ribophosphohydrolase, EC 3.6.1.-, 3.6.1.13, 3.6.1.21
   H2O + ADPribose -> AMP + 2 H+ + ribose-5-phosphate  (cytosol_0)
   Genes: Pseudomonas_E_qingdaonensis_S29_bc29__testmultiplegenomes.RAST.CDS.4219

45. 2 Deoxyadenosine 5 diphosphate oxidized thioredoxin 2 oxidoreductase, EC 1.17.4.1
   ADP + trdrd -> H2O + dADP + trdox  (cytosol_0)
   Genes: Pseudomonas_E_qingdaonensis_S29_bc29__testmultiplegenomes.RAST.CDS.121 or Pseudomonas_E_qingdaonensis_S29_bc29__testmultiplegenomes.RAST.CDS.122

46. ATP dAMP phosphotransferase, EC 2.7.4.11, 2.7.4.3
   ATP + H+ + dAMP <-> ADP + dADP  (cytosol_0)
   Genes: Pseudomonas_E_qingdaonensis_S29_bc29__testmultiplegenomes.RAST.CDS.3338

47. dATP pyruvate 2 O phosphotransferase, EC 2.7.1.40
   Pyruvate + dATP <-> Phosphoenolpyruvate + H+ + dADP  (cytosol_0)
   Genes: Pseudomonas_E_qingdaonensis_S29_bc29__testmultiplegenomes.RAST.CDS.6119 or Pseudomonas_E_qingdaonensis_S29_bc29__testmultiplegenomes.RAST.CDS.6118 or Pseudomonas_E_qingdaonensis_S29_bc29__testmultiplegenomes.RAST.CDS.2763 or Pseudomonas_E_qingdaonensis_S29_bc29__testmultiplegenomes.RAST.CDS.2762

48. dGTP pyruvate 2 O phosphotransferase, EC 2.7.1.40
   Pyruvate + dGTP <-> Phosphoenolpyruvate + H+ + dGDP  (cytosol_0)
   Genes: Pseudomonas_E_qingdaonensis_S29_bc29__testmultiplegenomes.RAST.CDS.6118 or Pseudomonas_E_qingdaonensis_S29_bc29__testmultiplegenomes.RAST.CDS.2763 or Pseudomonas_E_qingdaonensis_S29_bc29__testmultiplegenomes.RAST.CDS.2762 or Pseudomonas_E_qingdaonensis_S29_bc29__testmultiplegenomes.RAST.CDS.6119

49. ATP:(d)GMP phosphotransferase, EC 2.7.4.12, 2.7.4.8
   ATP + H+ + dGMP <-> ADP + dGDP  (cytosol_0)
   Genes: Pseudomonas_E_qingdaonensis_S29_bc29__testmultiplegenomes.RAST.CDS.5002

50. ATP dGDP phosphotransferase, EC 2.7.4.6
   ATP + dGDP <-> ADP + dGTP  (cytosol_0)
   Genes: Pseudomonas_E_qingdaonensis_S29_bc29__testmultiplegenomes.RAST.CDS.3615

51. 2 Deoxyguanosine 5 triphosphate diphosphohydrolase, EC 3.6.1.-, 3.6.1.19
   H2O + dGTP -> PPi + 2 H+ + dGMP  (cytosol_0)
   Genes: Pseudomonas_E_qingdaonensis_S29_bc29__testmultiplegenomes.RAST.CDS.151

52. 2'-Deoxyguanosine 5'-monophosphate phosphohydrolase, EC 3.1.3.5
   H2O + dGMP -> Phosphate + Deoxyguanosine  (cytosol_0)
   Genes: (Pseudomonas_E_qingdaonensis_S29_bc29__testmultiplegenomes.RAST.CDS.5121 or Pseudomonas_E_qingdaonensis_S29_bc29__testmultiplegenomes.RAST.CDS.5122 or Pseudomonas_E_qingdaonensis_S29_bc29__testmultiplegenomes.RAST.CDS.3269) or Pseudomonas_E_qingdaonensis_S29_bc29__testmultiplegenomes.RAST.CDS.3269 or Pseudomonas_E_qingdaonensis_S29_bc29__testmultiplegenomes.RAST.CDS.2507

53. ATP dADP phosphotransferase, EC 2.7.4.6
   ATP + dADP <-> ADP + dATP  (cytosol_0)
   Genes: Pseudomonas_E_qingdaonensis_S29_bc29__testmultiplegenomes.RAST.CDS.3615

54. GTP pyruvate 2 O phosphotransferase, EC 2.7.1.40
   Pyruvate + GTP -> GDP + Phosphoenolpyruvate + H+  (cytosol_0)
   Genes: Pseudomonas_E_qingdaonensis_S29_bc29__testmultiplegenomes.RAST.CDS.6119 or Pseudomonas_E_qingdaonensis_S29_bc29__testmultiplegenomes.RAST.CDS.2762 or Pseudomonas_E_qingdaonensis_S29_bc29__testmultiplegenomes.RAST.CDS.2763 or Pseudomonas_E_qingdaonensis_S29_bc29__testmultiplegenomes.RAST.CDS.6118

55. ATP GTP 3 diphosphotransferase, EC 2.7.6.5
   ATP + GTP -> AMP + 2 H+ + Guanosine 5'-triphosphate,3'-diphosphate  (cytosol_0)
   Genes: Pseudomonas_E_qingdaonensis_S29_bc29__testmultiplegenomes.RAST.CDS.150 or (Pseudomonas_E_qingdaonensis_S29_bc29__testmultiplegenomes.RAST.CDS.4995 or Pseudomonas_E_qingdaonensis_S29_bc29__testmultiplegenomes.RAST.CDS.6640)

56. ATP diphosphate lyase cyclizing 3 5 cyclic AMP forming, EC 4.6.1.1
   ATP -> PPi + H+ + cAMP  (cytosol_0)
   Genes: Pseudomonas_E_qingdaonensis_S29_bc29__testmultiplegenomes.RAST.CDS.5089 or Pseudomonas_E_qingdaonensis_S29_bc29__testmultiplegenomes.RAST.CDS.5088

57. Adenosine 3',5'-phosphate 5'-nucleotidohydrolase, EC 3.1.4.17, 3.1.4.53
   H2O + cAMP <-> AMP + H+  (cytosol_0)
   Genes: Pseudomonas_E_qingdaonensis_S29_bc29__testmultiplegenomes.RAST.CDS.4217

58. S ureidoglycolate urea lyase glyoxylate forming, EC 4.3.2.3
   Ureidoglycolate <-> Glyoxalate + Urea  (cytosol_0)
   Genes: Pseudomonas_E_qingdaonensis_S29_bc29__testmultiplegenomes.RAST.CDS.2748

59. Urea amidohydrolase, EC 3.5.1.5
   H2O + 2 H+ + Urea -> CO2 + 2 NH3  (cytosol_0)
   Genes: (Pseudomonas_E_qingdaonensis_S29_bc29__testmultiplegenomes.RAST.CDS.1883 and Pseudomonas_E_qingdaonensis_S29_bc29__testmultiplegenomes.RAST.CDS.1881 and Pseudomonas_E_qingdaonensis_S29_bc29__testmultiplegenomes.RAST.CDS.1880 and Pseudomonas_E_qingdaonensis_S29_bc29__testmultiplegenomes.RAST.CDS.1887) or (Pseudomonas_E_qingdaonensis_S29_bc29__testmultiplegenomes.RAST.CDS.1886 and Pseudomonas_E_qingdaonensis_S29_bc29__testmultiplegenomes.RAST.CDS.1885 and Pseudomonas_E_qingdaonensis_S29_bc29__testmultiplegenomes.RAST.CDS.1884)

60. GTP phosphohydrolase (vesicle-releasing), EC 3.6.1.15, 3.6.1.5, 3.6.5.1
   H2O + GTP -> Phosphate + GDP + H+  (cytosol_0)
   Genes: Pseudomonas_E_qingdaonensis_S29_bc29__testmultiplegenomes.RAST.CDS.4196

61. 2'-Deoxyadenosine 5'-monophosphate phosphohydrolase, EC 3.1.3.5
   H2O + dAMP -> Phosphate + Deoxyadenosine  (cytosol_0)
   Genes: Pseudomonas_E_qingdaonensis_S29_bc29__testmultiplegenomes.RAST.CDS.2507 or Pseudomonas_E_qingdaonensis_S29_bc29__testmultiplegenomes.RAST.CDS.3269 or (Pseudomonas_E_qingdaonensis_S29_bc29__testmultiplegenomes.RAST.CDS.3269 or Pseudomonas_E_qingdaonensis_S29_bc29__testmultiplegenomes.RAST.CDS.5121 or Pseudomonas_E_qingdaonensis_S29_bc29__testmultiplegenomes.RAST.CDS.5122)

62. Deoxyadenosine aminohydrolase, EC 3.5.4.4
   H2O + H+ + Deoxyadenosine -> NH3 + Deoxyinosine  (cytosol_0)
   Genes: Pseudomonas_E_qingdaonensis_S29_bc29__testmultiplegenomes.RAST.CDS.4021

63. GTP diphosphohydrolase diphosphate forming, EC 3.6.1.19, 3.6.1.8
   H2O + GTP -> PPi + 2 H+ + GMP  (cytosol_0)
   Genes: Pseudomonas_E_qingdaonensis_S29_bc29__testmultiplegenomes.RAST.CDS.151

64. 2 Deoxyguanosine 5 diphosphate oxidized thioredoxin 2 oxidoreductase, EC 1.17.4.1
   GDP + trdrd -> H2O + dGDP + trdox  (cytosol_0)
   Genes: (Pseudomonas_E_qingdaonensis_S29_bc29__testmultiplegenomes.RAST.CDS.271 or Pseudomonas_E_qingdaonensis_S29_bc29__testmultiplegenomes.RAST.CDS.141 or Pseudomonas_E_qingdaonensis_S29_bc29__testmultiplegenomes.RAST.CDS.5123 or Pseudomonas_E_qingdaonensis_S29_bc29__testmultiplegenomes.RAST.CDS.2658) or Pseudomonas_E_qingdaonensis_S29_bc29__testmultiplegenomes.RAST.CDS.121 or Pseudomonas_E_qingdaonensis_S29_bc29__testmultiplegenomes.RAST.CDS.122

65. ATP:carbamate phosphotransferase, EC 2.7.2.2
   ATP + CO2 + NH3 <-> ADP + 2 H+ + Carbamoylphosphate  (cytosol_0)
   Genes: Pseudomonas_E_qingdaonensis_S29_bc29__testmultiplegenomes.RAST.CDS.3487

66. ATP diphosphohydrolase diphosphate forming, EC 3.6.1.8
   H2O + ATP -> PPi + AMP + 2 H+  (cytosol_0)
   Genes: Pseudomonas_E_qingdaonensis_S29_bc29__testmultiplegenomes.RAST.CDS.151 or (Pseudomonas_E_qingdaonensis_S29_bc29__testmultiplegenomes.RAST.CDS.3835 or Pseudomonas_E_qingdaonensis_S29_bc29__testmultiplegenomes.RAST.CDS.3836)

67. 5-Hydroxyisourate amidohydrolase, EC 3.5.2.17
   H2O + 5-Hydroxyisourate -> H+ + 5-Hydroxy-2-oxo-4-ureido-2,5-dihydro-1H-imidazole-5-carboxylate  (cytosol_0)
   Genes: Pseudomonas_E_qingdaonensis_S29_bc29__testmultiplegenomes.RAST.CDS.2745

68. rxn04457
   5-Hydroxy-2-oxo-4-ureido-2,5-dihydro-1H-imidazole-5-carboxylate -> CO2 + (R)-Allantoin  (cytosol_0)
   Genes: unknown gene

69. 5-hydroxy-2-oxo-4-ureido-2,5-dihydro-1H-imidazole-5-carboxylate carboxy-lyase [(S)-allantoin-forming], EC 4.1.1.97
   H+ + 5-Hydroxy-2-oxo-4-ureido-2,5-dihydro-1H-imidazole-5-carboxylate -> CO2 + (S)-(+)-allantoin  (cytosol_0)
   Genes: Pseudomonas_E_qingdaonensis_S29_bc29__testmultiplegenomes.RAST.CDS.2747

70. ATP dIDP phosphotransferase, EC 2.7.4.6
   ATP + dIDP <-> ADP + dITP  (cytosol_0)
   Genes: Pseudomonas_E_qingdaonensis_S29_bc29__testmultiplegenomes.RAST.CDS.3615

71. 2'-Deoxyinosine-5'-triphosphate pyrophosphohydrolase, EC 3.6.1.-, 3.6.1.19
   H2O + dITP -> PPi + 2 H+ + dIMP  (cytosol_0)
   Genes: Pseudomonas_E_qingdaonensis_S29_bc29__testmultiplegenomes.RAST.CDS.5248

Genes: Pseudomonas_E_qingdaonensis_S29_bc29__testmultiplegenomes.RAST.CDS.3338, Pseudomonas_E_qingdaonensis_S29_bc29__testmultiplegenomes.RAST.CDS.6012, Pseudomonas_E_qingdaonensis_S29_bc29__testmultiplegenomes.RAST.CDS.6013, Pseudomonas_E_qingdaonensis_S29_bc29__testmultiplegenomes.RAST.CDS.3805, Pseudomonas_E_qingdaonensis_S29_bc29__testmultiplegenomes.RAST.CDS.933, Pseudomonas_E_qingdaonensis_S29_bc29__testmultiplegenomes.RAST.CDS.2695, Pseudomonas_E_qingdaonensis_S29_bc29__testmultiplegenomes.RAST.CDS.2736, Pseudomonas_E_qingdaonensis_S29_bc29__testmultiplegenomes.RAST.CDS.2737, Pseudomonas_E_qingdaonensis_S29_bc29__testmultiplegenomes.RAST.CDS.2734, Pseudomonas_E_qingdaonensis_S29_bc29__testmultiplegenomes.RAST.CDS.2735, Pseudomonas_E_qingdaonensis_S29_bc29__testmultiplegenomes.RAST.CDS.5248, Pseudomonas_E_qingdaonensis_S29_bc29__testmultiplegenomes.RAST.CDS.4217, Pseudomonas_E_qingdaonensis_S29_bc29__testmultiplegenomes.RAST.CDS.4995, Pseudomonas_E_qingdaonensis_S29_bc29__testmultiplegenomes.RAST.CDS.6640, Pseudomonas_E_qingdaonensis_S29_bc29__testmultiplegenomes.RAST.CDS.729, Pseudomonas_E_qingdaonensis_S29_bc29__testmultiplegenomes.RAST.CDS.3269, Pseudomonas_E_qingdaonensis_S29_bc29__testmultiplegenomes.RAST.CDS.2507, Pseudomonas_E_qingdaonensis_S29_bc29__testmultiplegenomes.RAST.CDS.5122, Pseudomonas_E_qingdaonensis_S29_bc29__testmultiplegenomes.RAST.CDS.5121, Pseudomonas_E_qingdaonensis_S29_bc29__testmultiplegenomes.RAST.CDS.5703, Pseudomonas_E_qingdaonensis_S29_bc29__testmultiplegenomes.RAST.CDS.6118, Pseudomonas_E_qingdaonensis_S29_bc29__testmultiplegenomes.RAST.CDS.2763, Pseudomonas_E_qingdaonensis_S29_bc29__testmultiplegenomes.RAST.CDS.2762, Pseudomonas_E_qingdaonensis_S29_bc29__testmultiplegenomes.RAST.CDS.6119, Pseudomonas_E_qingdaonensis_S29_bc29__testmultiplegenomes.RAST.CDS.3439, Pseudomonas_E_qingdaonensis_S29_bc29__testmultiplegenomes.RAST.CDS.3440, Pseudomonas_E_qingdaonensis_S29_bc29__testmultiplegenomes.RAST.CDS.3441, Pseudomonas_E_qingdaonensis_S29_bc29__testmultiplegenomes.RAST.CDS.746, Pseudomonas_E_qingdaonensis_S29_bc29__testmultiplegenomes.RAST.CDS.464, Pseudomonas_E_qingdaonensis_S29_bc29__testmultiplegenomes.RAST.CDS.463, Pseudomonas_E_qingdaonensis_S29_bc29__testmultiplegenomes.RAST.CDS.465, Pseudomonas_E_qingdaonensis_S29_bc29__testmultiplegenomes.RAST.CDS.3615, Pseudomonas_E_qingdaonensis_S29_bc29__testmultiplegenomes.RAST.CDS.4472, Pseudomonas_E_qingdaonensis_S29_bc29__testmultiplegenomes.RAST.CDS.4473, Pseudomonas_E_qingdaonensis_S29_bc29__testmultiplegenomes.RAST.CDS.4180, Pseudomonas_E_qingdaonensis_S29_bc29__testmultiplegenomes.RAST.CDS.5450, Pseudomonas_E_qingdaonensis_S29_bc29__testmultiplegenomes.RAST.CDS.5002, Pseudomonas_E_qingdaonensis_S29_bc29__testmultiplegenomes.RAST.CDS.3080, Pseudomonas_E_qingdaonensis_S29_bc29__testmultiplegenomes.RAST.CDS.4394, Pseudomonas_E_qingdaonensis_S29_bc29__testmultiplegenomes.RAST.CDS.5053, Pseudomonas_E_qingdaonensis_S29_bc29__testmultiplegenomes.RAST.CDS.4098, Pseudomonas_E_qingdaonensis_S29_bc29__testmultiplegenomes.RAST.CDS.4944, Pseudomonas_E_qingdaonensis_S29_bc29__testmultiplegenomes.RAST.CDS.4219, Pseudomonas_E_qingdaonensis_S29_bc29__testmultiplegenomes.RAST.CDS.4099, Pseudomonas_E_qingdaonensis_S29_bc29__testmultiplegenomes.RAST.CDS.121, Pseudomonas_E_qingdaonensis_S29_bc29__testmultiplegenomes.RAST.CDS.122, Pseudomonas_E_qingdaonensis_S29_bc29__testmultiplegenomes.RAST.CDS.150, Pseudomonas_E_qingdaonensis_S29_bc29__testmultiplegenomes.RAST.CDS.5089, Pseudomonas_E_qingdaonensis_S29_bc29__testmultiplegenomes.RAST.CDS.5088, Pseudomonas_E_qingdaonensis_S29_bc29__testmultiplegenomes.RAST.CDS.1883, Pseudomonas_E_qingdaonensis_S29_bc29__testmultiplegenomes.RAST.CDS.1881, Pseudomonas_E_qingdaonensis_S29_bc29__testmultiplegenomes.RAST.CDS.1880, Pseudomonas_E_qingdaonensis_S29_bc29__testmultiplegenomes.RAST.CDS.1887, Pseudomonas_E_qingdaonensis_S29_bc29__testmultiplegenomes.RAST.CDS.1886, Pseudomonas_E_qingdaonensis_S29_bc29__testmultiplegenomes.RAST.CDS.1885, Pseudomonas_E_qingdaonensis_S29_bc29__testmultiplegenomes.RAST.CDS.1884, Pseudomonas_E_qingdaonensis_S29_bc29__testmultiplegenomes.RAST.CDS.156, Pseudomonas_E_qingdaonensis_S29_bc29__testmultiplegenomes.RAST.CDS.2748, Pseudomonas_E_qingdaonensis_S29_bc29__testmultiplegenomes.RAST.CDS.3442, Pseudomonas_E_qingdaonensis_S29_bc29__testmultiplegenomes.RAST.CDS.4196, Pseudomonas_E_qingdaonensis_S29_bc29__testmultiplegenomes.RAST.CDS.151, Pseudomonas_E_qingdaonensis_S29_bc29__testmultiplegenomes.RAST.CDS.3424, Pseudomonas_E_qingdaonensis_S29_bc29__testmultiplegenomes.RAST.CDS.3423, Pseudomonas_E_qingdaonensis_S29_bc29__testmultiplegenomes.RAST.CDS.271, Pseudomonas_E_qingdaonensis_S29_bc29__testmultiplegenomes.RAST.CDS.141, Pseudomonas_E_qingdaonensis_S29_bc29__testmultiplegenomes.RAST.CDS.5123, Pseudomonas_E_qingdaonensis_S29_bc29__testmultiplegenomes.RAST.CDS.2658, Pseudomonas_E_qingdaonensis_S29_bc29__testmultiplegenomes.RAST.CDS.3487, Pseudomonas_E_qingdaonensis_S29_bc29__testmultiplegenomes.RAST.CDS.3835, Pseudomonas_E_qingdaonensis_S29_bc29__testmultiplegenomes.RAST.CDS.3836, Pseudomonas_E_qingdaonensis_S29_bc29__testmultiplegenomes.RAST.CDS.2745, Pseudomonas_E_qingdaonensis_S29_bc29__testmultiplegenomes.RAST.CDS.2187, Pseudomonas_E_qingdaonensis_S29_bc29__testmultiplegenomes.RAST.CDS.2739, Pseudomonas_E_qingdaonensis_S29_bc29__testmultiplegenomes.RAST.CDS.4019, Pseudomonas_E_qingdaonensis_S29_bc29__testmultiplegenomes.RAST.CDS.4945, Pseudomonas_E_qingdaonensis_S29_bc29__testmultiplegenomes.RAST.CDS.4946, Pseudomonas_E_qingdaonensis_S29_bc29__testmultiplegenomes.RAST.CDS.155, Pseudomonas_E_qingdaonensis_S29_bc29__testmultiplegenomes.RAST.CDS.4021, Pseudomonas_E_qingdaonensis_S29_bc29__testmultiplegenomes.RAST.CDS.2747

Subsystem: Purine metabolism